One subsystem of Path2Models BMID000000142585, a genome-scale metabolic model of Mycobacterium tuberculosis CTRI-2: 17 reactions and 38 genes.
The model assigns no subsystems; reactions are grouped by the KEGG pathway of their KEGG reaction, so a group may be only a fragment of its pathway. Arrows are two-way because the pipeline did not curate directions.

- H2O + cis-aconitate(3-) <=> isocitrate(3-) in the intracellular. isocitrate hydro-lyase (cis-aconitate-forming) (EC 4.2.1.3), encoded by MTCTRI2_1513.
- isocitrate(3-) <=> succinate(2-) + glyoxylate in the intracellular. isocitrate glyoxylate-lyase (succinate-forming) (EC 4.1.3.1), encoded by MTCTRI2_0471 or MTCTRI2_1948 or MTCTRI2_1949.
- H2O + acetyl-CoA(4-) + glyoxylate <=> H(+) + CoA + (S)-malate in the intracellular. acetyl-CoA:glyoxylate C-acetyltransferase (thioester-hydrolysing, carboxymethyl-forming) (EC 2.3.3.9, 4.1.3.2), encoded by MTCTRI2_1869.
- H(+) + NADH(2-) + oxaloacetate <=> NAD(+) + (S)-malate in the intracellular. (S)-malate:NAD+ oxidoreductase (EC 1.1.1.299, 1.1.1.37, 1.1.1.38), encoded by MTCTRI2_1271.
- glycine + (6S)-5,6,7,8-tetrahydrofolate + NAD(+) <=> NADH(2-) + CO(2) + NH4(+) + (6R)-5,10-methylenetetrahydrofolate in the intracellular. glycine synthase (EC 1.4.4.2, 1.8.1.4, 2.1.2.10), encoded by MTCTRI2_1858 or MTCTRI2_2246.
- H(+) + oxalyl-CoA(5-) <=> CO(2) + formyl-CoA(4-) in the intracellular. oxalyl-CoA carboxy-lyase (formyl-CoA-forming) (EC 4.1.1.8), encoded by MTCTRI2_0121.
- (6R)-5,10-methylenetetrahydrofolate + H2O + glycine <=> L-serine + (6S)-5,6,7,8-tetrahydrofolate in the intracellular. 5,10-Methylenetetrahydrofolate:glycine hydroxymethyltransferase (EC 2.1.2.1), encoded by MTCTRI2_0072 or MTCTRI2_1123 or MTCTRI2_2246.
- L-serine + glyoxylate <=> glycine + 3-hydroxypyruvate in the intracellular. L-Serine:glyoxylate aminotransferase (EC 2.6.1.45), encoded by MTCTRI2_0072 or MTCTRI2_1123.
- H2O + 10-formyltetrahydrofolate(2-) <=> H(+) + formate + (6S)-5,6,7,8-tetrahydrofolate in the intracellular. 10-Formyltetrahydrofolate amidohydrolase (EC 3.5.1.10), encoded by MTCTRI2_3022.
- H(+) + L-glutamine zwitterion + ADP + phosphate <=> NH4(+) + ATP + L-glutamate in the intracellular. L-Glutamate:ammonia ligase (ADP-forming) (EC 6.3.1.2), encoded by MTCTRI2_1910 or MTCTRI2_2256 or MTCTRI2_2258 or MTCTRI2_2917.
- H2O + cis-aconitate(3-) <=> citrate in the intracellular. citrate hydro-lyase (cis-aconitate-forming) (EC 4.2.1.3, 4.2.1.4), encoded by MTCTRI2_1513.
- H2O + acetyl-CoA(4-) + oxaloacetate <=> H(+) + CoA + citrate in the intracellular. acetyl-CoA:oxaloacetate C-acetyltransferase (thioester-hydrolysing) (EC 2.3.3.1, 2.3.3.3, 4.1.3.7), encoded by MTCTRI2_0912 or MTCTRI2_0919 or MTCTRI2_1162 or MTCTRI2_2544 or MTCTRI2_3139.
- CoA + acetoacetyl-CoA(4-) <=> 2 acetyl-CoA(4-) in the intracellular. Acetyl-CoA:acetyl-CoA C-acetyltransferase (EC 2.3.1.16, 2.3.1.9), encoded by MTCTRI2_0248 or MTCTRI2_0882 or MTCTRI2_0937 or MTCTRI2_1102 or MTCTRI2_1167 or MTCTRI2_1360 or MTCTRI2_1899 or MTCTRI2_3587 or MTCTRI2_3610 or MTCTRI2_3620.
- H(+) + 3-phospho-D-glycerate + ADP <=> D-glycerate + ATP in the intracellular. ATP:(R)-glycerate 3-phosphotransferase (EC 2.7.1.31), encoded by MTCTRI2_2240.
- succinyl-CoA(5-) <=> (R)-methylmalonyl-CoA(5-) in the intracellular. (R)-Methylmalonyl-CoA CoA-carbonylmutase (EC 5.4.99.2), encoded by MTCTRI2_1531 or MTCTRI2_1532.
- H(+) + (S)-methylmalonyl-CoA(5-) + ADP + phosphate <=> ATP + bicarbonate + propionyl-CoA(4-) in the intracellular. Propanoyl-CoA:carbon-dioxide ligase (ADP-forming) (EC 6.4.1.3), encoded by MTCTRI2_0996 or MTCTRI2_3347.
- 2 H(+) + 3-phospho-D-glycerate + 2-phosphonatoglycolate(3-) <=> D-ribulose 1,5-bisphosphate(4-) + dioxygen in the intracellular. D-Ribulose 1,5-bisphosphate oxygenase (EC 4.1.1.-, 4.1.1.39), encoded by MTCTRI2_2092 or MTCTRI2_2818.

Subsystem: Glyoxylate and dicarboxylate metabolism